A KEGG organism pathway
Organism: Campylobacter fetus subsp. venerealis 97/608 (Prokaryotes > Bacteria > Campylobacterota > Campylobacter)
Derived from the reference map by orthology, which does not show that the pathway is active here.

[Reaction sequence 1 (genes listed for only part of it)]
1) UDP-N-acetyl-alpha-D-glucosamine => UDP-3-O-(3-hydroxytetradecanoyl)-N-acetylglucosamine. (3R)-3-Hydroxytetradecanoyl-[acyl-carrier protein] + UDP-N-acetyl-alpha-D-glucosamine <=> Acyl-carrier protein + UDP-3-O-(3-hydroxytetradecanoyl)-N-acetylglucosamine (R04567, EC 2.3.1.129). Catalysed by UDP-N-acetylglucosamine acyltransferase: lpxA (CFV97608_0316).
2) UDP-3-O-(3-hydroxytetradecanoyl)-N-acetylglucosamine => UDP-3-O-(3-hydroxytetradecanoyl)-D-glucosamine. UDP-3-O-(3-hydroxytetradecanoyl)-N-acetylglucosamine + H2O <=> UDP-3-O-(3-hydroxytetradecanoyl)-D-glucosamine + Acetate (R04587, EC 3.5.1.108). Catalysed by UDP-3-O-[3-hydroxymyristoyl] N-acetylglucosamine deacetylase: lpxC (CFV97608_1631).
3) UDP-3-O-(3-hydroxytetradecanoyl)-D-glucosamine => UDP-2,3-bis(3-hydroxytetradecanoyl)glucosamine. UDP-3-O-(3-hydroxytetradecanoyl)-D-glucosamine + (3R)-3-Hydroxytetradecanoyl-[acyl-carrier protein] <=> UDP-2,3-bis(3-hydroxytetradecanoyl)glucosamine + Acyl-carrier protein (R04550, EC 2.3.1.191). Catalysed by UDP-3-O-[3-hydroxymyristoyl] glucosamine N-acyltransferase: lpxD (CFV97608_0883).
4) UDP-2,3-bis(3-hydroxytetradecanoyl)glucosamine => Lipid X. UDP-2,3-bis(3-hydroxytetradecanoyl)glucosamine + H2O <=> UMP + Lipid X (R04549, EC 3.6.1.54). Catalysed by UDP-2,3-diacylglucosamine hydrolase: CFV97608_0330.
5) UDP-2,3-bis(3-hydroxytetradecanoyl)glucosamine + Lipid X => Lipid A disaccharide. UDP-2,3-bis(3-hydroxytetradecanoyl)glucosamine + Lipid X <=> UDP + Lipid A disaccharide (R04606, EC 2.4.1.182). Catalysed by lipid-A-disaccharide synthase: lpxB (CFV97608_0327).
6) Lipid A disaccharide => 2,3,2'3'-Tetrakis(3-hydroxytetradecanoyl)-D-glucosaminyl-1,6-beta-D-glucosamine 1,4'-bisphosphate. ATP + Lipid A disaccharide <=> ADP + 2,3,2'3'-Tetrakis(3-hydroxytetradecanoyl)-D-glucosaminyl-1,6-beta-D-glucosamine 1,4'-bisphosphate (R04657, EC 2.7.1.130). Catalysed by tetraacyldisaccharide 4'-kinase: lpxK (CFV97608_1133).
7) 2,3,2'3'-Tetrakis(3-hydroxytetradecanoyl)-D-glucosaminyl-1,6-beta-D-glucosamine 1,4'-bisphosphate => 3-Deoxy-D-manno-octulosonyl-lipid IV(A). 2,3,2'3'-Tetrakis(3-hydroxytetradecanoyl)-D-glucosaminyl-1,6-beta-D-glucosamine 1,4'-bisphosphate + CMP-3-deoxy-D-manno-octulosonate <=> 3-Deoxy-D-manno-octulosonyl-lipid IV(A) + CMP (R04658, EC 2.4.99.12). Catalysed by 3-deoxy-D-manno-octulosonic-acid transferase: kdtA (CFV97608_1099).
8) 3-Deoxy-D-manno-octulosonyl-lipid IV(A) => KDO2-lipid IVA. 3-Deoxy-D-manno-octulosonyl-lipid IV(A) + CMP-3-deoxy-D-manno-octulosonate <=> KDO2-lipid IVA + CMP (R05074, EC 2.4.99.13). Catalysed by 3-deoxy-D-manno-octulosonic-acid transferase: kdtA.
9) KDO2-lipid IVA => Lauroyl-KDO2-lipid IV(A). Dodecanoyl-[acyl-carrier protein] + KDO2-lipid IVA <=> Lauroyl-KDO2-lipid IV(A) + Acyl-carrier protein (R05146, EC 2.3.1.241). Catalysed by Kdo2-lipid IVA lauroyltransferase/acyltransferase: waaM (CFV97608_1538).
10) Lauroyl-KDO2-lipid IV(A) => KDO2-lipid A. Reaction R05075. No gene is listed for this step.

[Further reactions]
* 1-Dephospho-KDO2-lipid A => 1-PEtN-KDO2-lipid A. Phosphatidylethanolamine + 1-Dephospho-KDO2-lipid A <=> Diacylglycerol + 1-PEtN-KDO2-lipid A (R12202, EC 2.7.8.43). Catalysed by lipid A ethanolaminephosphotransferase: eptA (CFV97608_1849).
* KDO2-lipid A => KDO2-lipid A 1-(2-aminoethyl diphosphate). Phosphatidylethanolamine + KDO2-lipid A <=> Diacylglycerol + KDO2-lipid A 1-(2-aminoethyl diphosphate) (R11555, EC 2.7.8.43). Catalysed by lipid A ethanolaminephosphotransferase: eptA.
* KDO2-lipid A 1-(2-aminoethyl diphosphate) => KDO2-lipid A 1,4'-bis(2-aminoethyl diphosphate). Phosphatidylethanolamine + KDO2-lipid A 1-(2-aminoethyl diphosphate) <=> Diacylglycerol + KDO2-lipid A 1,4'-bis(2-aminoethyl diphosphate) (R11557, EC 2.7.8.43). Catalysed by lipid A ethanolaminephosphotransferase: eptA.
* D-Arabinose 5-phosphate => 3-Deoxy-D-manno-octulosonate 8-phosphate. 3-Deoxy-D-manno-octulosonate 8-phosphate + Orthophosphate <=> Phosphoenolpyruvate + D-Arabinose 5-phosphate + H2O (R03254, EC 2.5.1.55). Catalysed by 2-dehydro-3-deoxyphosphooctonate aldolase (KDO 8-P synthase): kdsA (CFV97608_1477).
* 3-Deoxy-D-manno-octulosonate 8-phosphate => 3-Deoxy-D-manno-octulosonate. 3-Deoxy-D-manno-octulosonate 8-phosphate + H2O <=> 3-Deoxy-D-manno-octulosonate + Orthophosphate (R03350, EC 3.1.3.45). Catalysed by 3-deoxy-D-manno-octulosonate 8-phosphate phosphatase (KDO 8-P phosphatase): kdsC (CFV97608_1240).
* 3-Deoxy-D-manno-octulosonate => CMP-3-deoxy-D-manno-octulosonate. CTP + 3-Deoxy-D-manno-octulosonate <=> Diphosphate + CMP-3-deoxy-D-manno-octulosonate (R03351, EC 2.7.7.38). Catalysed by 3-deoxy-manno-octulosonate cytidylyltransferase (CMP-KDO synthetase): kdsB (CFV97608_1136).
* Sedoheptulose 7-phosphate <=> D-glycero-beta-D-manno-Heptose 7-phosphate (R05645, EC 5.3.1.28). Catalysed by D-sedoheptulose 7-phosphate isomerase: gmhA (CFV97608_1550).
* D-glycero-beta-D-manno-Heptose 7-phosphate => D-glycero-beta-D-manno-Heptose 1,7-bisphosphate. ATP + D-glycero-beta-D-manno-Heptose 7-phosphate <=> ADP + D-glycero-beta-D-manno-Heptose 1,7-bisphosphate (R05646, EC 2.7.1.167). Catalysed by D-beta-D-heptose 7-phosphate kinase / D-beta-D-heptose 1-phosphate adenosyltransferase: waaE (CFV97608_1552).
* D-glycero-beta-D-manno-Heptose 1,7-bisphosphate => D-glycero-beta-D-manno-Heptose 1-phosphate. D-glycero-beta-D-manno-Heptose 1,7-bisphosphate + H2O <=> D-glycero-beta-D-manno-Heptose 1-phosphate + Orthophosphate (R05647, EC 3.1.3.82). Catalysed by D-glycero-D-manno-heptose 1,7-bisphosphate phosphatase: gmhB (CFV97608_1554).
* D-glycero-beta-D-manno-Heptose 1-phosphate => ADP-D-glycero-beta-D-manno-heptose. ATP + D-glycero-beta-D-manno-Heptose 1-phosphate <=> Diphosphate + ADP-D-glycero-beta-D-manno-heptose (R05644, EC 2.7.7.70). Catalysed by D-beta-D-heptose 7-phosphate kinase / D-beta-D-heptose 1-phosphate adenosyltransferase: waaE.
* ADP-D-glycero-beta-D-manno-heptose <=> ADP-L-glycero-beta-D-manno-heptose (R05176, EC 5.1.3.20). Catalysed by ADP-L-glycero-D-manno-heptose 6-epimerase: waaD (CFV97608_1553).
* Sedoheptulose 7-phosphate <=> D-glycero-alpha-D-manno-Heptose 7-phosphate (R09769, EC 5.3.1.28). Catalysed by D-sedoheptulose 7-phosphate isomerase: gmhA.
* D-glycero-alpha-D-manno-Heptose 1,7-bisphosphate => D-glycero-alpha-D-manno-Heptose 1-phosphate. D-glycero-alpha-D-manno-Heptose 1,7-bisphosphate + H2O <=> D-glycero-alpha-D-manno-Heptose 1-phosphate + Orthophosphate (R09771, EC 3.1.3.83). Catalysed by D-glycero-D-manno-heptose 1,7-bisphosphate phosphatase: gmhB.
* Octadecanoyl-[acyl-carrier protein] + H. pylori KDO2-lipid IVA <=> Stearoyl-KDO2-lipid IVA + Acyl-carrier protein (R12193, EC 2.3.1.-). Catalysed by Kdo2-lipid IVA lauroyltransferase/acyltransferase: waaM.
* D-Arabinose 5-phosphate <=> D-Ribulose 5-phosphate (R01530, EC 5.3.1.13). Catalysed by arabinose-5-phosphate isomerase: kpsF (CFV97608_1973).
* 3-Deoxy-D-manno-octulosonyl-lipid IV(A) + CMP-3-deoxy-D-manno-octulosonate <=> Di[3-deoxy-D-manno-octulosonyl]-lipid IV(A) + CMP (R06285, EC 2.4.99.13). Catalysed by 3-deoxy-D-manno-octulosonic-acid transferase: kdtA.

[Other genes on the map]
* waaC (CFV97608_1537): heptosyltransferase I [K02841; EC 2.4.99.23]
* waaF (CFV97608_1549): heptosyltransferase II [K02843; EC 2.4.99.24]
* CFV97608_1735: glycosyltransferase, GT9 family [K02843; EC 2.4.99.24]
* waaQ (CFV97608_1540): heptosyltransferase III [K02849; EC 2.4.99.25]
* CFV97608_1546: glycosyltransferase, GT9 family [K02849; EC 2.4.99.25]
* CFV97608_1548: glycosyltransferase, GT1 family [K02844; EC 2.4.1.-]
* CFV97608_1547: hypothetical protein [K02847; EC 2.4.99.26]

This pathway is Lipopolysaccharide biosynthesis - Campylobacter fetus subsp. venerealis 97/608.
KEGG pathway cfx00540
Class: Metabolism > Glycan biosynthesis and metabolism
